Generated by homology with MetaCyc database (JunGeng/Microbiota-D3): heterolactic fermentation
Organism: Eggerthella lenta DSM 2243
8 reactions and 8 genes.

1. L-lactate dehydrogenase, EC 1.1.1.27
   (S)-lactate + NAD+ <-> NADH + H+ + pyruvate  (system)
   Genes: WP_015761031.1

2. glyceraldehyde-3-phosphate dehydrogenase;NAD-dependent glyceraldehyde-3-phosphate dehydrogenase;NAD+-dependent glyceraldehyde-3-phosphate dehydrogenase;glyceraldehyde 3-phosphate dehydrogenase, EC 1.2.1.12
   D-glyceraldehyde 3-phosphate + NAD+ + phosphate <-> 3-phospho-D-glyceroyl-phosphate + NADH + H+  (system)
   Genes: gap [WP_009307178.1]

3. phosphoglycerate kinase;3-phosphoglycerate kinase, EC 2.7.2.3
   ATP + 3-phospho-D-glycerate <-> ADP + 3-phospho-D-glyceroyl-phosphate  (system)
   Genes: LUA64_RS08320 [WP_015760785.1]

4. enolase;phosphoglycerate enolase;phosphopyruvate hydratase, EC 4.2.1.11
   2-phospho-D-glycerate <-> phosphoenolpyruvate + H2O  (system)
   Genes: WP_009609339.1

5. pyruvate kinase, EC 2.7.1.40
   ADP + phosphoenolpyruvate + H+ -> ATP + pyruvate  (system)
   Genes: pyk [WP_015760401.1]

6. ribulose-phosphate 3-epimerase;ribulose phosphate 3-epimerase;pentose-5-phosphate 3-epimerase, EC 5.1.3.1
   D-ribulose 5-phosphate <-> D-xylulose 5-phosphate  (system)
   Genes: WP_009304525.1

7. phosphate acetyltransferase;phosphotransacetylase, EC 2.3.1.8
   acetyl-CoA + phosphate <-> acetyl phosphate + coenzyme A  (system)
   Genes: pta [WP_009307146.1]

8. phosphohexose isomerase;phosphoglucose isomerase;glucose-6-phosphate isomerase;Glucose-6-phosphate isomerase;glucose 6-phosphate isomerase, EC 5.3.1.9
   D-glucose-6-phosphate <-> beta-D-fructofuranose 6-phosphate  (system)
   Genes: LUA64_RS00705 [WP_009609026.1]